One subsystem of Model Exported from COBRA Toolbox (emilpaulitz/PCM), a genome-scale metabolic model of Arabidopsis thaliana: 5 reactions and 9 genes.

1. rxn07456, EC 6.3.5.5
   2 Adenosine 5-triphosphate + Ammonia + Bicarbonate → 2 Adenosine 5-diphosphate + Orthophosphate + 2 H+, proton + Carbamoyl phosphate  (chloroplast)
   Genes: LOC117912802 or lcl_NC_048434.1_prot_XP_034683411.1_1957 or lcl_NC_048436.1_prot_XP_034688002.1_1509

2. 2-(Nomega-L-arginino)succinate arginine-lyase (fumarate-forming), EC 4.3.2.1
   N-(L-Arginino)succinate ⇌ L-Arginine + 2 H+, proton + Fumarate  (chloroplast)
   Genes: LOC117907189 or lcl_NC_048448.1_prot_XP_034676523.1_797

3. L-arginine amidinohydrolase, EC 3.5.3.1
   H2O, water + L-Arginine ⇌ L-Ornithine + Urea  (chloroplast)
   Genes: ARGAH2
   Note: Imported from aragem model, gpr from Uniprot

4. Carbamoyl-phosphate:L-ornithine carbamoyltransferase, EC 2.1.3.3
   L-Ornithine + Carbamoyl phosphate ⇌ Orthophosphate + L-Citrulline  (chloroplast)
   Genes: LOC117906598

5. L-Citrulline:L-aspartate ligase (AMP-forming), EC 6.3.4.5
   Adenosine 5-triphosphate + Aspartate + L-Citrulline → Diphosphate, Pyrophosphate + Adenosine 5-monophosphate + N-(L-Arginino)succinate  (chloroplast)
   Genes: lcl_NC_048447.1_prot_XP_034673687.1_1622 or lcl_NC_048447.1_prot_XP_034673688.1_1623

Subsystem: MetaCyc:urea cycle